# Chlorocyclohexane and chlorobenzene degradation - Mesorhizobium sp. M9A.F.Ca.ET.002.03.1.2
KEGG pathway mesm00361
Organism: Mesorhizobium sp. M9A.F.Ca.ET.002.03.1.2 (Prokaryotes > Bacteria > Alphaproteobacteria > Mesorhizobium)
Genes are placed on KEGG's reference pathway by orthology. The organism may not use every step.
Class: Metabolism > Xenobiotics biodegradation and metabolism

## Reactions
- Chloroacetic acid => Glycolate. Chloroacetic acid + H2O <=> Glycolate + Hydrochloric acid (R05287, EC 3.8.1.2, 3.8.1.3). Catalysed by 2-haloacid dehalogenase: EJ066_01320, EJ066_18365; haloacetate dehalogenase: EJ066_00545, EJ066_05480.
- 4-Chlorocatechol => 3-Chloro-cis,cis-muconate. 4-Chlorocatechol + Oxygen <=> 3-Chloro-cis,cis-muconate (R04258, EC 1.13.11.1). Catalysed by catechol 1,2-dioxygenase: EJ066_01690.
- 4-Chlorocatechol => 5-Chloro-2-hydroxymuconic semialdehyde. 4-Chlorocatechol + Oxygen <=> 5-Chloro-2-hydroxymuconic semialdehyde (R05406, EC 1.13.11.2). Catalysed by catechol 2,3-dioxygenase: EJ066_21390.
- Tetrachlorocatechol => Tetrachloro-cis,cis-muconate. Tetrachlorocatechol + Oxygen <=> Tetrachloro-cis,cis-muconate (R09134, EC 1.13.11.1). Catalysed by catechol 1,2-dioxygenase: EJ066_01690.
